One subsystem of iCN718 strain model 470.2908, a genome-scale metabolic model of Acinetobacter baumannii strain 470.2908: 16 reactions and 8 genes.

1. Isochorismate synthase, EC 5.4.4.2
   Chorismate <-> Isochorismate  (cytosol)
   Genes: ABAYE1104

2. 2 succinyl 6 hydroxy 2 4 cyclohexadiene 1 carboxylate synthase, EC 2.2.1.9, 2.5.1.64, 4.1.1.71
   2-Oxoglutarate + H+ + Isochorismate -> 2-Succinyl-6-hydroxy-2,4-cyclohexadiene-1-carboxylate + CO2 + Pyruvate  (cytosol)

3. O-succinylbenzoate-CoA synthase, EC 4.2.1.113
   2-Succinyl-6-hydroxy-2,4-cyclohexadiene-1-carboxylate -> H2O + O-Succinylbenzoate  (cytosol)

4. O-succinylbenzoate-CoA ligase, EC 6.2.1.26
   ATP C10H12N5O13P3 + CoA + O-Succinylbenzoate -> AMP C10H12N5O7P + Diphosphate + O-Succinylbenzoyl-CoA  (cytosol)

5. Naphthoate synthase, EC 4.1.3.36
   O-Succinylbenzoyl-CoA -> CoA + 1,4-Dihydroxy-2-naphthoate  (cytosol)

6. 1,4-dihydroxy-2-naphthoate octaprenyltransferase
   1,4-Dihydroxy-2-naphthoate + All-trans-Octaprenyl diphosphate -> 2-Demethylmenaquinone 8 + CO2 + H+ + Diphosphate  (cytosol)
   Genes: ABAYE1128

7. S-adenosylmethione:2-demthylmenaquinone methyltransferase (menaquinone 8)
   2-Demethylmenaquinone 8 + S-Adenosyl-L-methionine + H+ -> S-Adenosyl-L-homocysteine + Menaquinol 8  (cytosol)
   Genes: ABAYE3424

8. 2-octaprenyl-6-hydroxyphenol methylase, EC 2.1.1.222
   2-Octaprenyl-6-hydroxyphenol + S-Adenosyl-L-methionine <-> 2-Octaprenyl-6-methoxyphenol + S-Adenosyl-L-homocysteine + H+  (cytosol)
   Genes: ABAYE3834

9. 2-octaprenyl-6-methoxyphenol hydroxylase
   2-Octaprenyl-6-methoxyphenol + 0.5 O2 -> 2-Octaprenyl-6-methoxy-1,4-benzoquinol  (cytosol)
   Genes: ABAYE2678

10. 2-Octaprenyl-6-methoxy-benzoquinol methylase, EC 2.1.1.201
   2-Octaprenyl-6-methoxy-1,4-benzoquinol + S-Adenosyl-L-methionine -> 2-Octaprenyl-3-methyl-6-methoxy- 1,4-benzoquinol + S-Adenosyl-L-homocysteine + H+  (cytosol)
   Genes: ABAYE3424

11. 2-Octaprenyl-3-methyl-6-methoxy-1,4-benzoquinol hydroxylase (anaerobic)
   2-Octaprenyl-3-methyl-6-methoxy- 1,4-benzoquinol + 2 ATP C10H12N5O13P3 + 3 H2O + NAD+ <-> 2-Octaprenyl-3-methyl-5-hydroxy-6-methoxy-1,4-benzoquinol + 2 ADP C10H12N5O10P2 + 3 H+ + NADH + 2 Phosphate  (cytosol)
   Genes: ABAYE1427

12. 3-Dimethylubiquinonol 3-methyltransferase, EC 2.1.1.64
   2-Octaprenyl-3-methyl-5-hydroxy-6-methoxy-1,4-benzoquinol + S-Adenosyl-L-methionine -> S-Adenosyl-L-homocysteine + H+ + Ubiquinol-8  (cytosol)
   Genes: ABAYE3834

13. Chorismate pyruvate lyase, EC 4.1.3.40
   Chorismate <-> 4-Hydroxybenzoate + Pyruvate  (cytosol)
   Genes: ABAYE1127

14. Hydroxybenzoate octaprenyltransferase, EC 2.5.1.39
   4-Hydroxybenzoate + All-trans-Octaprenyl diphosphate -> 3-Octaprenyl-4-hydroxybenzoate + Diphosphate  (cytosol)
   Genes: ABAYE1128

15. 2-Octaprenylphenol hydroxylase
   2-Octaprenylphenol + 0.5 O2 -> 2-Octaprenyl-6-hydroxyphenol  (cytosol)
   Genes: ABAYE3426

16. URFGTT, EC 2.1.1.163, 2.1.1.201
   2-Octaprenyl-6-methoxy-1,4-benzoquinone + S-Adenosyl-L-methionine -> 2-Octaprenyl-3-methyl-6-methoxy-1,4-benzoquinone + S-Adenosyl-L-homocysteine + H+  (cytosol)
   Genes: ABAYE3424

Genes: ABAYE1104, ABAYE1127, ABAYE1128, ABAYE3426, ABAYE3834, ABAYE2678, ABAYE3424, ABAYE1427

Subsystem: Ubiquinone biosynthesis